Ascorbate and aldarate metabolism in Escherichia coli O6:K15:H31 (strain 536 / UPEC)
Subsystem of Path2Models BMID000000141839, a genome-scale metabolic model of Escherichia coli O6:K15:H31 (strain 536 / UPEC). It holds 15 reactions and 32 genes.
The model assigns no subsystems; reactions are grouped by the KEGG pathway of their KEGG reaction, so a group may be only a fragment of its pathway. Arrows are two-way because the pipeline did not curate directions.

1. L-ribulose-5-phosphate 4-epimerase, EC 5.1.3.4
   D-xylulose 5-phosphate(2-) ⇌ L-ribulose 5-phosphate(2-)  (intracellular)
   Genes: ECP_0062 or ECP_3688 or ECP_4443 or MetaCyc_GIY5_61_MONOMER or MetaCyc_GIY5_3717_MONOMER or MetaCyc_GIY5_4485_MONOMER

2. L-ribulose-5-phosphate 3-epimerase, EC 5.-.-.-, 5.1.3.1, 5.1.3.22
   L-xylulose 5-phosphate(2-) ⇌ L-ribulose 5-phosphate(2-)  (intracellular)
   Genes: ECP_3687 or ECP_4442 or MetaCyc_GIY5_3716_MONOMER or MetaCyc_GIY5_4484_MONOMER

3. 3-Dehydro-L-gulonate:NADP+ 2-oxidoreductase, EC 1.1.1.130
   H(+) + NADPH + 2,3-diketogulonate ⇌ NADP(+) + 3-dehydro-L-gulonate  (intracellular)
   Genes: ECP_3679 or MetaCyc_GIY5_3708_MONOMER

4. ATP:3-dehydro-L-gulonate 6-phosphotransferase, EC 2.7.1.53
   H(+) + 3-dehydro-L-gulonate 6-phosphate + ADP ⇌ ATP + 3-dehydro-L-gulonate  (intracellular)
   Genes: ECP_3685

5. 3-Dehydro-L-gulonate:NAD+ 2-oxidoreductase, EC 1.1.1.130
   H(+) + NADH(2-) + 2,3-diketogulonate ⇌ 3-dehydro-L-gulonate + NAD(+)  (intracellular)
   Genes: ECP_3679

6. UDP-glucose:NAD+ 6-oxidoreductase, EC 1.1.1.22
   H2O + UDP-D-glucose(2-) + 2 NAD(+) ⇌ 3 H(+) + 2 NADH(2-) + UDP-alpha-D-glucuronate(3-)  (intracellular)
   Genes: ECP_2071 or MetaCyc_GIY5_2083_MONOMER

7. R07671, EC 2.7.1.69
   ascorbate + Protein N(pi)-phospho-L-histidine ⇌ Protein histidine + L-ascorbate-6-phosphate  (intracellular)
   Genes: ECP_0137 or ECP_4438 or ECP_4439 or ECP_4440

8. R07677, EC 3.1.1.-
   H2O + L-ascorbate-6-phosphate ⇌ H(+) + 3-dehydro-L-gulonate 6-phosphate  (intracellular)
   Genes: ECP_4437 or MetaCyc_GIY5_4479_MONOMER

9. 3-dehydro-L-gulonate-6-phosphate carboxy-lyase, EC 4.1.1.85
   H(+) + 3-dehydro-L-gulonate 6-phosphate ⇌ L-xylulose 5-phosphate(2-) + CO(2)  (intracellular)
   Genes: ECP_3686 or ECP_4441 or MetaCyc_GIY5_3715_MONOMER or MetaCyc_GIY5_4483_MONOMER

10. R03277, EC 4.1.2.20
   pyruvate + 2-hydroxy-3-oxopropanoate ⇌ 2-dehydro-3-deoxy-D-glucarate(2-)  (intracellular)
   Genes: ECP_3216 or MetaCyc_GIY5_3238_MONOMER

11. D-glucarate hydro-lyase, EC 4.2.1.40
   H2O + 2-dehydro-3-deoxy-D-glucarate(2-) ⇌ D-glucarate  (intracellular)
   Genes: ECP_2768

12. D-Glucarate hydro-lyase, EC 4.2.1.40
   H2O + 5-dehydro-4-deoxy-D-glucarate(2-) ⇌ D-glucarate  (intracellular)
   Genes: ECP_2768 or MetaCyc_GIY5_2791_MONOMER or MetaCyc_GIY5_2790_MONOMER

13. 5-Dehydro-4-deoxy-D-glucarate tartronate-semialdehyde-lyase, EC 4.1.2.20
   pyruvate + 2-hydroxy-3-oxopropanoate ⇌ 5-dehydro-4-deoxy-D-glucarate(2-)  (intracellular)
   Genes: ECP_3216 or MetaCyc_GIY5_3238_MONOMER

14. galactarate hydro-lyase (5-dehydro-4-deoxy-D-glucarate-forming), EC 4.2.1.42
   H2O + 5-dehydro-4-deoxy-D-glucarate(2-) ⇌ D-galactarate  (intracellular)
   Genes: ECP_3218 or MetaCyc_GIY5_3240_MONOMER

15. R07674, EC 3.1.3.-
   H2O + L-galactose 1-phosphate(2-) ⇌ L-galactopyranose + phosphate  (intracellular)

Genes: ECP_3686, ECP_4441, MetaCyc_GIY5_3715_MONOMER, MetaCyc_GIY5_4483_MONOMER, ECP_3685, ECP_0062, ECP_3688, ECP_4443, MetaCyc_GIY5_61_MONOMER, MetaCyc_GIY5_3717_MONOMER, MetaCyc_GIY5_4485_MONOMER, ECP_3687, ECP_4442, MetaCyc_GIY5_3716_MONOMER, MetaCyc_GIY5_4484_MONOMER, ECP_2071, MetaCyc_GIY5_2083_MONOMER, ECP_3679, MetaCyc_GIY5_3708_MONOMER, ECP_0137, ECP_4438, ECP_4439, ECP_4440, ECP_4437, MetaCyc_GIY5_4479_MONOMER, ECP_3216, MetaCyc_GIY5_3238_MONOMER, ECP_2768, MetaCyc_GIY5_2791_MONOMER, MetaCyc_GIY5_2790_MONOMER, ECP_3218, MetaCyc_GIY5_3240_MONOMER